Cardiolipin Biosynthesis CL(22:5(4Z,7Z,10Z,13Z,16Z)/20:3(11Z,14Z,17Z)/22:6(4Z,7Z,10Z,13Z,16Z,19Z)/22:5(7Z,10Z,13Z,16Z,19Z)) (SMP0334662)

Organism: Mus musculus
Category: Metabolite Pathway / Metabolic

Description
Cardiolipin (CL) is an important component of the inner mitochondrial membrane where it constitutes about 20% of the total lipid composition. It is essential for the optimal function of numerous enzymes that are involved in mitochondrial energy metabolism (Wikipedia). Cardiolipin biosynthesis occurs mainly in the mitochondria, but there also exists an alternative synthesis route for CDP-diacylglycerol that takes place in the endoplasmic reticulum. This second route may supplement this pathway. All membrane-localized enzymes are coloured dark green in the image. First, dihydroxyacetone phosphate (or glycerone phosphate) from glycolysis is used by the cytosolic enzyme glycerol-3-phosphate dehydrogenase [NAD(+)] to synthesize sn-glycerol 3-phosphate. Second, the mitochondrial outer membrane enzyme glycerol-3-phosphate acyltransferase esterifies an acyl-group to the sn-1 position of sn-glycerol 3-phosphate to form 1-acyl-sn-glycerol 3-phosphate (lysophosphatidic acid or LPA). Third, the enzyme 1-acyl-sn-glycerol-3-phosphate acyltransferase converts LPA into phosphatidic acid (PA or 1,2-diacyl-sn-glycerol 3-phosphate) by esterifying an acyl-group to the sn-2 position of the glycerol backbone. PA is then transferred to the inner mitochondrial membrane to continue cardiolipin synthesis. Fourth, magnesium-dependent phosphatidate cytidylyltransferase catalyzes the conversion of PA into CDP-diacylglycerol. Fifth, CDP-diacylglycerol--glycerol-3-phosphate 3-phosphatidyltransferase synthesizes phosphatidylglycerophosphate (PGP). Sixth, phosphatidylglycerophosphatase and protein-tyrosine phosphatase dephosphorylates PGP to form phosphatidylglycerol (PG). Last, cardiolipin synthase catalyzes the synthesis of cardiolipin by transferring a phosphatidyl group from a second CDP-diacylglycerol to PG. It requires a divalent metal cation cofactor.

References
PMID 3027100, PMID 3755721, PMID 3015943, PMID 1721057, PMID 16682971, PMID 16141072